A KEGG organism pathway
Organism: Scleropages formosus (Asian bonytongue) (Eukaryotes > Animals > Fishes > other Teleostei)
Derived from the reference map by orthology, which does not show that the pathway is active here.

Reaction sequence 1
1) beta-D-Glucose 6-phosphate <=> D-Glucono-1,5-lactone 6-phosphate. beta-D-Glucose 6-phosphate + NADP+ <=> D-Glucono-1,5-lactone 6-phosphate + NADPH + H+ (R02736, EC 1.1.1.363, 1.1.1.49). Catalysed by glucose-6-phosphate 1-dehydrogenase: g6pd (108918556), 108939067. Alternatively: beta-D-Glucose 6-phosphate + NAD+ <=> D-Glucono-1,5-lactone 6-phosphate + NADH + H+ (R10907, EC 1.1.1.363). Catalysed by glucose-6-phosphate 1-dehydrogenase: g6pd, 108939067.
2) D-Glucono-1,5-lactone 6-phosphate <=> 6-Phospho-D-gluconate. D-Glucono-1,5-lactone 6-phosphate + H2O <=> 6-Phospho-D-gluconate (R02035, EC 3.1.1.31). Catalysed by 6-phosphogluconolactonase: pgls (108935772).
3) 6-Phospho-D-gluconate <=> D-Ribulose 5-phosphate. 6-Phospho-D-gluconate + NADP+ <=> D-Ribulose 5-phosphate + CO2 + NADPH + H+ (R01528, EC 1.1.1.44). Catalysed by 6-phosphogluconate dehydrogenase: pgd (108923266). Alternatively: 6-Phospho-D-gluconate + NAD+ <=> D-Ribulose 5-phosphate + CO2 + NADH + H+ (R10221, EC 1.1.1.343). Catalysed by 6-phosphogluconate dehydrogenase: pgd.
4) D-Ribulose 5-phosphate <=> D-Xylulose 5-phosphate (R01529, EC 5.1.3.1). Catalysed by ribulose-phosphate 3-epimerase: rpe (108918835).
5) From the product of step 3: D-Ribulose 5-phosphate <=> D-Ribose 5-phosphate. D-Ribose 5-phosphate <=> D-Ribulose 5-phosphate (R01056, EC 5.3.1.6). Catalysed by ribose 5-phosphate isomerase A: rpia (108918833).
6) D-Ribose 5-phosphate + D-Xylulose 5-phosphate <=> Sedoheptulose 7-phosphate + D-Glyceraldehyde 3-phosphate. Sedoheptulose 7-phosphate + D-Glyceraldehyde 3-phosphate <=> D-Ribose 5-phosphate + D-Xylulose 5-phosphate (R01641, EC 2.2.1.1). Catalysed by transketolase: 108939034.
7) Sedoheptulose 7-phosphate + D-Glyceraldehyde 3-phosphate <=> D-Erythrose 4-phosphate + D-Fructose 6-phosphate (R08575, EC 2.2.1.2). Catalysed by transaldolase: taldo1 (108941241).
8) D-Erythrose 4-phosphate + D-Xylulose 5-phosphate <=> D-Fructose 6-phosphate + D-Glyceraldehyde 3-phosphate. D-Fructose 6-phosphate + D-Glyceraldehyde 3-phosphate <=> D-Erythrose 4-phosphate + D-Xylulose 5-phosphate (R01067, EC 2.2.1.1). Catalysed by transketolase: 108939034.
9) D-Fructose 6-phosphate <=> alpha-D-Glucose 6-phosphate. alpha-D-Glucose 6-phosphate <=> D-Fructose 6-phosphate (R13199, EC 5.3.1.9). Catalysed by glucose-6-phosphate isomerase: 108932987.
10) alpha-D-Glucose 6-phosphate <=> beta-D-Glucose 6-phosphate (R02739, EC 5.3.1.9). Catalysed by glucose-6-phosphate isomerase: 108932987.

Reaction sequence 2 (genes listed for only part of it)
1) CO2 + D-Ribulose 1,5-bisphosphate <=> 3-Phospho-D-glycerate. Reaction R00024. No gene is listed for this step.
2) 3-Phospho-D-glycerate <=> 3-Phospho-D-glyceroyl phosphate. ATP + 3-Phospho-D-glycerate <=> ADP + 3-Phospho-D-glyceroyl phosphate (R01512, EC 2.7.2.3). Catalysed by phosphoglycerate kinase: pgk1 (108920089).
3) 3-Phospho-D-glyceroyl phosphate <=> D-Glyceraldehyde 3-phosphate. D-Glyceraldehyde 3-phosphate + Orthophosphate + NAD+ <=> 3-Phospho-D-glyceroyl phosphate + NADH + H+ (R01061, EC 1.2.1.12). Catalysed by glyceraldehyde 3-phosphate dehydrogenase (phosphorylating): gapdh (108925443).
4) D-Glyceraldehyde 3-phosphate <=> Glycerone phosphate (R01015, EC 5.3.1.1). Catalysed by triosephosphate isomerase (TIM): tpi1b (108922087).
5) D-Glyceraldehyde 3-phosphate + Glycerone phosphate <=> D-Fructose 1,6-bisphosphate. D-Fructose 1,6-bisphosphate <=> Glycerone phosphate + D-Glyceraldehyde 3-phosphate (R01068, EC 4.1.2.13). Catalysed by fructose-bisphosphate aldolase, class I: aldocb (108921261), 108932083, aldoab (108932996), aldob (108935938), 108941658.
6) D-Fructose 1,6-bisphosphate <=> D-Fructose 6-phosphate. D-Fructose 1,6-bisphosphate + H2O <=> D-Fructose 6-phosphate + Orthophosphate (R00762, EC 3.1.3.11). Catalysed by fructose-1,6-bisphosphatase I: 108925027, fbp2 (108938396), fbp1a (108938460).
7) D-Fructose 6-phosphate + D-Glyceraldehyde 3-phosphate <=> D-Erythrose 4-phosphate + D-Xylulose 5-phosphate. Reaction R01067 (108939034), as in step 8 of reaction sequence 1.
8) D-Erythrose 4-phosphate + Glycerone phosphate <=> Sedoheptulose 1,7-bisphosphate. Sedoheptulose 1,7-bisphosphate <=> Glycerone phosphate + D-Erythrose 4-phosphate (R01829, EC 4.1.2.13). Catalysed by fructose-bisphosphate aldolase, class I: aldocb, 108932083, aldoab, aldob, 108941658.
9) From the product of step 7: D-Erythrose 4-phosphate + D-Fructose 6-phosphate <=> Sedoheptulose 7-phosphate + D-Glyceraldehyde 3-phosphate. Reaction R08575 (taldo1), as in step 7 of reaction sequence 1.
10) From the product of step 8: Sedoheptulose 1,7-bisphosphate <=> Sedoheptulose 7-phosphate. Reaction R01845. No gene is listed for this step.
11) Sedoheptulose 7-phosphate + D-Glyceraldehyde 3-phosphate <=> D-Ribose 5-phosphate + D-Xylulose 5-phosphate. Reaction R01641 (108939034), as in step 6 of reaction sequence 1.
12) D-Ribose 5-phosphate <=> D-Ribulose 5-phosphate. Reaction R01056 (rpia), as in step 5 of reaction sequence 1.
13) From the product of step 11: D-Xylulose 5-phosphate <=> D-Ribulose 5-phosphate. Reaction R01529 (rpe), as in step 4 of reaction sequence 1.
14) D-Ribulose 5-phosphate <=> D-Ribulose 1,5-bisphosphate. Reaction R01523. No gene is listed for this step.

Further reactions
* Acetyl-CoA <=> Malonyl-CoA. ATP + Acetyl-CoA + HCO3- <=> ADP + Orthophosphate + Malonyl-CoA (R00742, EC 6.4.1.2). Catalysed by acetyl-CoA carboxylase / biotin carboxylase 2: acacb (108932552); acetyl-CoA carboxylase / biotin carboxylase 1: acaca (108921661).
* 3-Hydroxypropionyl-CoA <=> Propenoyl-CoA. 3-Hydroxypropionyl-CoA <=> Propenoyl-CoA + H2O (R03045, EC 4.2.1.17). Catalysed by enoyl-CoA hydratase: echs1 (108942687); enoyl-CoA hydratase / 3-hydroxyacyl-CoA dehydrogenase / 3,2-trans-enoyl-CoA isomerase: ehhadh (108928073); enoyl-CoA hydratase / long-chain 3-hydroxyacyl-CoA dehydrogenase: 108922328, hadhaa (108929107).
* Propanoyl-CoA <=> (S)-Methylmalonyl-CoA. ATP + Propanoyl-CoA + HCO3- <=> ADP + Orthophosphate + (S)-Methylmalonyl-CoA (R01859, EC 6.4.1.3). Catalysed by propionyl-CoA carboxylase alpha subunit: pcca (108930047); propionyl-CoA carboxylase beta subunit: pccb (108935141).
* (S)-Methylmalonyl-CoA <=> (R)-Methylmalonyl-CoA. (R)-Methylmalonyl-CoA <=> (S)-Methylmalonyl-CoA (R02765, EC 5.1.99.1). Catalysed by methylmalonyl-CoA/ethylmalonyl-CoA epimerase: mcee (108931154).
* (R)-Methylmalonyl-CoA <=> Succinyl-CoA (R00833, EC 5.4.99.2). Catalysed by methylmalonyl-CoA mutase: mmut (108929215).
* Succinate <=> Fumarate. Quinone + Succinate <=> Hydroquinone + Fumarate (R02164, EC 1.3.5.1). Catalysed by succinate dehydrogenase (ubiquinone) flavoprotein subunit: sdha (108931739); succinate dehydrogenase (ubiquinone) cytochrome b560 subunit: sdhc (108937816); succinate dehydrogenase (ubiquinone) membrane anchor subunit: sdhdb (108928640).
* Fumarate <=> (S)-Malate. (S)-Malate <=> Fumarate + H2O (R01082, EC 4.2.1.2). Catalysed by fumarate hydratase, class II: fh (108939483).
* Crotonoyl-CoA <=> (S)-3-Hydroxybutanoyl-CoA. (S)-3-Hydroxybutanoyl-CoA <=> Crotonoyl-CoA + H2O (R03026, EC 4.2.1.17). Catalysed by enoyl-CoA hydratase: echs1; enoyl-CoA hydratase / 3-hydroxyacyl-CoA dehydrogenase / 3,2-trans-enoyl-CoA isomerase: ehhadh; enoyl-CoA hydratase / long-chain 3-hydroxyacyl-CoA dehydrogenase: 108922328, hadhaa.
* (S)-3-Hydroxybutanoyl-CoA <=> Acetoacetyl-CoA. (S)-3-Hydroxybutanoyl-CoA + NAD+ <=> Acetoacetyl-CoA + NADH + H+ (R01975, EC 1.1.1.35). Catalysed by 3-hydroxyacyl-CoA dehydrogenase: 108924594, 108924596; enoyl-CoA hydratase / 3-hydroxyacyl-CoA dehydrogenase / 3,2-trans-enoyl-CoA isomerase: ehhadh.
* Acetoacetyl-CoA <=> Acetyl-CoA. 2 Acetyl-CoA <=> CoA + Acetoacetyl-CoA (R00238, EC 2.3.1.9). Catalysed by acetyl-CoA C-acetyltransferase: acat2 (108921098), acat1 (108921512).
* Pyruvate <=> Oxaloacetate. ATP + Pyruvate + HCO3- <=> ADP + Orthophosphate + Oxaloacetate (R00344, EC 6.4.1.1). Catalysed by pyruvate carboxylase: pcxa (108920331), pcxb (108925400).
* Oxaloacetate <=> (S)-Malate. (S)-Malate + NAD+ <=> Oxaloacetate + NADH + H+ (R00342, EC 1.1.1.37). Catalysed by malate dehydrogenase: mdh1ab (108927100), 108933708; malate dehydrogenase: mdh2 (108928129).
* 2-Oxoglutarate <=> Isocitrate. Isocitrate + NADP+ <=> 2-Oxoglutarate + CO2 + NADPH + H+ (R00267, EC 1.1.1.42). Catalysed by isocitrate dehydrogenase: idh1 (108922320), 108931696, idh2 (108941166).
* Isocitrate <=> cis-Aconitate. Isocitrate <=> cis-Aconitate + H2O (R01900, EC 4.2.1.3). Catalysed by aconitate hydratase: aco1 (108938759), aco2 (108940157).
* cis-Aconitate <=> Citrate. Citrate <=> cis-Aconitate + H2O (R01325, EC 4.2.1.3). Catalysed by aconitate hydratase: aco1, aco2.
* Citrate <=> Acetyl-CoA. ATP + Citrate + CoA <=> ADP + Orthophosphate + Acetyl-CoA + Oxaloacetate (R00352, EC 2.3.3.8). Catalysed by ATP citrate (pro-S)-lyase: 108919709, acly (108941823).
* (2S)-Ethylmalonyl-CoA <=> (2R)-Ethylmalonyl-CoA (R09979, EC 5.1.99.1). Catalysed by methylmalonyl-CoA/ethylmalonyl-CoA epimerase: mcee.
* Oxaloacetate + Acetyl-CoA <=> Citrate. Citrate + CoA <=> Acetyl-CoA + H2O + Oxaloacetate (R00351, EC 2.3.3.1). Catalysed by citrate synthase: 108918473, cs (108939031).
* Isocitrate <=> Oxalosuccinate. Isocitrate + NADP+ <=> Oxalosuccinate + NADPH + H+ (R01899, EC 1.1.1.42). Catalysed by isocitrate dehydrogenase: idh1, 108931696, idh2.
* Oxalosuccinate <=> 2-Oxoglutarate. Oxalosuccinate <=> 2-Oxoglutarate + CO2 (R00268, EC 1.1.1.42). Catalysed by isocitrate dehydrogenase: idh1, 108931696, idh2.
* 2-Oxoglutarate <=> L-Glutamate. L-Glutamate + NADP+ + H2O <=> 2-Oxoglutarate + Ammonia + NADPH + H+ (R00248, EC 1.4.1.3). Catalysed by glutamate dehydrogenase (NAD(P)+): glud1a (108918124), 108934891.
* Glutaryl-CoA <=> Crotonoyl-CoA. Glutaryl-CoA + Electron-transferring flavoprotein <=> Crotonoyl-CoA + Reduced electron-transferring flavoprotein + CO2 (R02488, EC 1.3.8.6). Catalysed by glutaryl-CoA dehydrogenase: gcdhb (108925980).
* L-2-Aminoadipate <=> 2-Oxoadipate. L-2-Aminoadipate + 2-Oxoglutarate <=> 2-Oxoadipate + L-Glutamate (R01939, EC 2.6.1.39). Catalysed by kynurenine/2-aminoadipate aminotransferase: aadat (108921052).
* Glycine <=> L-Serine. 5,10-Methylenetetrahydrofolate + Glycine + H2O <=> Tetrahydrofolate + L-Serine (R00945, EC 2.1.2.1). Catalysed by glycine hydroxymethyltransferase: shmt2 (108928362), shmt1 (108941554).
* L-Serine <=> Hydroxypyruvate. L-Serine + Glyoxylate <=> Hydroxypyruvate + Glycine (R00588, EC 2.6.1.45). Catalysed by alanine-glyoxylate transaminase / serine-glyoxylate transaminase / serine-pyruvate transaminase: 108921324, 108926093.
* Hydroxypyruvate <=> D-Glycerate. D-Glycerate + NAD+ <=> Hydroxypyruvate + NADH + H+ (R01388, EC 1.1.1.81). Catalysed by glyoxylate/hydroxypyruvate reductase: grhprb (108925920), grhpra (108930743).
* D-Glycerate <=> 2-Phospho-D-glycerate. D-Glycerate + ATP <=> 2-Phospho-D-glycerate + ADP (R08572, EC 2.7.1.165). Catalysed by glycerate 2-kinase: glyctk (108940228).
* 2-Phospho-D-glycerate <=> Phosphoenolpyruvate. 2-Phospho-D-glycerate <=> Phosphoenolpyruvate + H2O (R00658, EC 4.2.1.11). Catalysed by enolase 1/2/3: eno3 (108920210), eno2 (108922086), eno3 (108923211), eno1a (108928035), eno1 (108933930).
* 5-Carboxy-2-pentenoyl-CoA <=> (3S)-3-Hydroxyadipyl-CoA. 5-Carboxy-2-pentenoyl-CoA + H2O <=> (3S)-3-Hydroxyadipyl-CoA (R06942, EC 4.2.1.17). Catalysed by enoyl-CoA hydratase: echs1; enoyl-CoA hydratase / 3-hydroxyacyl-CoA dehydrogenase / 3,2-trans-enoyl-CoA isomerase: ehhadh; enoyl-CoA hydratase / long-chain 3-hydroxyacyl-CoA dehydrogenase: 108922328, hadhaa.
* (3S)-3-Hydroxyadipyl-CoA <=> 3-Oxoadipyl-CoA. (3S)-3-Hydroxyadipyl-CoA + NAD+ <=> 3-Oxoadipyl-CoA + NADH + H+ (R06941, EC 1.1.1.35). Catalysed by 3-hydroxyacyl-CoA dehydrogenase: 108924594, 108924596; enoyl-CoA hydratase / 3-hydroxyacyl-CoA dehydrogenase / 3,2-trans-enoyl-CoA isomerase: ehhadh.
* Oxaloacetate <=> L-Aspartate. L-Aspartate + 2-Oxoglutarate <=> Oxaloacetate + L-Glutamate (R00355, EC 2.6.1.1). Catalysed by aspartate aminotransferase, cytoplasmic: got1 (108942587); aspartate aminotransferase, mitochondrial: got2 (108927189).
* Pyruvate <=> L-Alanine. L-Alanine + 2-Oxoglutarate <=> Pyruvate + L-Glutamate (R00258, EC 2.6.1.2). Catalysed by alanine transaminase: si:ch211-217a12.1 (108927762), gpt2 (108937946), gpt (108938341), 108942080.
* Acetate <=> Acetyl-CoA. ATP + Acetate + CoA <=> AMP + Diphosphate + Acetyl-CoA (R00235, EC 6.2.1.1). Catalysed by acetyl-CoA synthetase: acss1 (108918116), acss2 (108925652), acss2l (108930076).
* Formate + Tetrahydrofolate <=> 10-Formyltetrahydrofolate. Tetrahydrofolate + Formate + ATP <=> ADP + Orthophosphate + 10-Formyltetrahydrofolate (R00943, EC 6.3.4.3). Catalysed by methylenetetrahydrofolate dehydrogenase (NADP+) / methenyltetrahydrofolate cyclohydrolase / formyltetrahydrofolate synthetase: mthfd1a (108919610).
* 10-Formyltetrahydrofolate <=> 5,10-Methenyltetrahydrofolate. 5,10-Methenyltetrahydrofolate + H2O <=> 10-Formyltetrahydrofolate + H+ (R01655, EC 3.5.4.9). Catalysed by methylenetetrahydrofolate dehydrogenase (NADP+) / methenyltetrahydrofolate cyclohydrolase / formyltetrahydrofolate synthetase: mthfd1a.
* 5,10-Methenyltetrahydrofolate <=> 5,10-Methylenetetrahydrofolate. 5,10-Methylenetetrahydrofolate + NADP+ <=> 5,10-Methenyltetrahydrofolate + NADPH (R01220, EC 1.5.1.5). Catalysed by methylenetetrahydrofolate dehydrogenase (NADP+) / methenyltetrahydrofolate cyclohydrolase / formyltetrahydrofolate synthetase: mthfd1a.
* (2R)-3-Sulfolactate <=> 3-Sulfopyruvate. (2R)-3-Sulfolactate + NAD+ <=> 3-Sulfopyruvate + NADH + H+ (R07136, EC 1.1.1.37). Catalysed by malate dehydrogenase: mdh1ab, 108933708; malate dehydrogenase: mdh2.
* 3-Oxopropanoate <=> Acetyl-CoA. 3-Oxopropanoate + CoA + NAD+ <=> Acetyl-CoA + CO2 + NADH + H+ (R00705, EC 1.2.1.18, 1.2.1.27). Catalysed by malonate-semialdehyde dehydrogenase (acetylating) / methylmalonate-semialdehyde dehydrogenase: aldh6a1 (108941490).
* 3-Oxopropanoate <=> Acetyl-CoA. 3-Oxopropanoate + CoA + NADP+ <=> Acetyl-CoA + CO2 + NADPH + H+ (R00706, EC 1.2.1.18). Catalysed by malonate-semialdehyde dehydrogenase (acetylating) / methylmalonate-semialdehyde dehydrogenase: aldh6a1.
* Glycerone <=> Glycerone phosphate. ATP + Glycerone <=> ADP + Glycerone phosphate (R01011, EC 2.7.1.29). Catalysed by triose/dihydroxyacetone kinase / FAD-AMP lyase (cyclizing): tkfc (108924172).
* D-Fructose 6-phosphate <=> D-Fructose 1,6-bisphosphate. ATP + D-Fructose 6-phosphate <=> ADP + D-Fructose 1,6-bisphosphate (R00756, EC 2.7.1.11). Catalysed by 6-phosphofructokinase 1: pfkmb (108918432), pfkla (108918690), pfklb (108929442), pfkp (108937687), 108939069.
* (S)-Malate <=> Pyruvate + CO2. (S)-Malate + NADP+ <=> Pyruvate + CO2 + NADPH + H+ (R00216, EC 1.1.1.40). Catalysed by malate dehydrogenase (oxaloacetate-decarboxylating)(NADP+): me1 (108937399), 108938610.
* Sulfate <=> Adenylyl sulfate. ATP + Sulfate <=> Diphosphate + Adenylyl sulfate (R00529, EC 2.7.7.4). Catalysed by 3'-phosphoadenosine 5'-phosphosulfate synthase: papss1 (108924553), papss2b (108939678).
* Adenylyl sulfate <=> 3'-Phosphoadenylyl sulfate. ATP + Adenylyl sulfate <=> ADP + 3'-Phosphoadenylyl sulfate (R00509, EC 2.7.1.25). Catalysed by 3'-phosphoadenosine 5'-phosphosulfate synthase: papss1, papss2b.
* Acetaldehyde <=> Acetate. Acetaldehyde + NAD+ + H2O <=> Acetate + NADH + H+ (R00710, EC 1.2.1.3). Catalysed by aldehyde dehydrogenase (NAD+): 108921257, 108932472, aldh2 (108934828), aldh16a1 (108941627); aldehyde dehydrogenase family 9 member A1: 108935320, 108935571; aldehyde dehydrogenase family 7 member A1: aldh7a1 (108929860).
* Acetaldehyde <=> Acetate. Acetaldehyde + NADP+ + H2O <=> Acetate + NADPH + H+ (R00711, EC 1.2.1.5). Catalysed by aldehyde dehydrogenase (NAD(P)+): aldh3b1 (108925968), aldh3b4 (108932607).
* Glycolate <=> Glyoxylate. Glycolate + NADP+ <=> Glyoxylate + NADPH + H+ (R00465, EC 1.1.1.79). Catalysed by glyoxylate/hydroxypyruvate reductase: grhprb, grhpra.
* Glycolate <=> Glyoxylate. Glycolate + Oxygen <=> Glyoxylate + Hydrogen peroxide (R00475, EC 1.1.3.15). Catalysed by (S)-2-hydroxy-acid oxidase: hao1 (108921346), hao2 (108926892).
* Succinate <=> Succinyl-CoA. ITP + Succinate + CoA <=> IDP + Orthophosphate + Succinyl-CoA (R00727, EC 6.2.1.4). Catalysed by succinyl-CoA synthetase alpha subunit: suclg1 (108924517); succinyl-CoA synthetase beta subunit: suclg2 (108923443), sucla2 (108926905).
* Fumarate + Acetoacetate <=> 4-Fumarylacetoacetate. Acetoacetate + Fumarate <=> 4-Fumarylacetoacetate + H2O (R01364, EC 3.7.1.2). Catalysed by fumarylacetoacetase: fah (108940788).
* Pyruvate <=> Phosphoenolpyruvate. ATP + Pyruvate <=> ADP + Phosphoenolpyruvate (R00200, EC 2.7.1.40). Catalysed by pyruvate kinase: pklr (108925515), pkma (108930148).
* Pyruvate <=> Acetyl-CoA. Pyruvate + CoA + NAD+ <=> Acetyl-CoA + CO2 + NADH + H+ (R00209, EC 1.2.1.104). Catalysed by pyruvate dehydrogenase E1 component subunit alpha: 108923849, pdha1 (108939680); pyruvate dehydrogenase E1 component subunit beta: pdhb (108929788); dihydrolipoyl dehydrogenase: dld (108918628); pyruvate dehydrogenase E2 component (dihydrolipoyllysine-residue acetyltransferase): dlat (108936231).
* Succinate semialdehyde <=> Succinate. Succinate semialdehyde + NAD+ + H2O <=> Succinate + NADH + H+ (R00713, EC 1.2.1.24). Catalysed by succinate-semialdehyde dehydrogenase: aldh5a1 (108940701).
* Oxaloacetate <=> Phosphoenolpyruvate. GTP + Oxaloacetate <=> GDP + Phosphoenolpyruvate + CO2 (R00431, EC 4.1.1.32). Catalysed by phosphoenolpyruvate carboxykinase (GTP): pck1 (108928373), pck2 (108930085).
* Oxaloacetate <=> Phosphoenolpyruvate. ITP + Oxaloacetate <=> IDP + Phosphoenolpyruvate + CO2 (R00726, EC 4.1.1.32). Catalysed by phosphoenolpyruvate carboxykinase (GTP): pck1, pck2.
* L-Glutamate <=> 2-Oxoglutarate. L-Glutamate + NAD+ + H2O <=> 2-Oxoglutarate + Ammonia + NADH + H+ (R00243, EC 1.4.1.3). Catalysed by glutamate dehydrogenase (NAD(P)+): glud1a, 108934891.
* 2-Oxoglutarate <=> Succinyl-CoA. 2-Oxoglutarate + CoA + NAD+ <=> Succinyl-CoA + CO2 + NADH + H+ (R08549, EC 1.2.1.105). Catalysed by 2-oxoglutarate dehydrogenase E1 component: ogdhb (108933698), 108940325; dihydrolipoyl dehydrogenase: dld; 2-oxoglutarate dehydrogenase E2 component (dihydrolipoamide succinyltransferase): dlst (108930724).
* L-Glutamate <=> 4-Aminobutanoate. L-Glutamate <=> 4-Aminobutanoate + CO2 (R00261, EC 4.1.1.15). Catalysed by glutamate decarboxylase: 108920376, 108920609, gad3 (108923308), gad2 (108927777), 108937614.
* 4-Aminobutanoate <=> Succinate semialdehyde. 4-Aminobutanoate + 2-Oxoglutarate <=> Succinate semialdehyde + L-Glutamate (R01648, EC 2.6.1.19). Catalysed by 4-aminobutyrate aminotransferase / (S)-3-amino-2-methylpropionate transaminase: abat (108935852).
* L-Glutamate <=> L-Glutamyl-tRNA(Glu). tRNA(Glu) + L-Glutamate + ATP <=> L-Glutamyl-tRNA(Glu) + Diphosphate + AMP (R05578, EC 6.1.1.17). Catalysed by glutamyl-tRNA synthetase: ears2 (108923903); bifunctional glutamyl/prolyl-tRNA synthetase: eprs1 (108922064).
* 5-Aminolevulinate <=> Porphobilinogen. 2 5-Aminolevulinate <=> Porphobilinogen + 2 H2O (R00036, EC 4.2.1.24). Catalysed by porphobilinogen synthase: alad (108929852).
* Porphobilinogen <=> Hydroxymethylbilane. 4 Porphobilinogen + H2O <=> Hydroxymethylbilane + 4 Ammonia (R00084, EC 2.5.1.61). Catalysed by hydroxymethylbilane synthase: hmbs (108928797), hmbsa (108936288).
* Hydroxymethylbilane <=> Uroporphyrinogen III. Hydroxymethylbilane <=> Uroporphyrinogen III + H2O (R03165, EC 4.2.1.75). Catalysed by uroporphyrinogen-III synthase: uros (108939482).
* Isocitrate <=> 2-Oxoglutarate. Isocitrate + NAD+ <=> 2-Oxoglutarate + CO2 + NADH + H+ (R00709, EC 1.1.1.41). Catalysed by isocitrate dehydrogenase (NAD+): 108932990.
* 3-Phospho-D-glycerate <=> 3-Phosphonooxypyruvate. 3-Phospho-D-glycerate + NAD+ <=> 3-Phosphonooxypyruvate + NADH + H+ (R01513, EC 1.1.1.95). Catalysed by D-3-phosphoglycerate dehydrogenase / 2-oxoglutarate reductase: phgdh (108920702).
* D-Ribose 5-phosphate <=> 5-Phospho-alpha-D-ribose 1-diphosphate. ATP + D-Ribose 5-phosphate <=> AMP + 5-Phospho-alpha-D-ribose 1-diphosphate (R01049, EC 2.7.6.1). Catalysed by ribose-phosphate pyrophosphokinase: prps1b (108925467).
* L-Pipecolate <=> (S)-2,3,4,5-Tetrahydropyridine-2-carboxylate. L-Pipecolate + Oxygen <=> (S)-2,3,4,5-Tetrahydropyridine-2-carboxylate + Hydrogen peroxide (R02204, EC 1.5.3.7). Catalysed by sarcosine oxidase / L-pipecolate oxidase: pipox (108932270).
* L-2-Aminoadipate 6-semialdehyde <=> L-2-Aminoadipate. L-2-Aminoadipate 6-semialdehyde + NAD+ + H2O <=> L-2-Aminoadipate + NADH + H+ (R03102, EC 1.2.1.31). Catalysed by aldehyde dehydrogenase family 7 member A1: aldh7a1.
* L-2-Aminoadipate 6-semialdehyde <=> L-2-Aminoadipate. L-2-Aminoadipate 6-semialdehyde + NADP+ + H2O <=> L-2-Aminoadipate + NADPH + H+ (R03103, EC 1.2.1.31). Catalysed by aldehyde dehydrogenase family 7 member A1: aldh7a1.
* L-Serine <=> 5,10-Methylenetetrahydromethanopterin. L-Serine + 5,6,7,8-Tetrahydromethanopterin <=> 5,10-Methylenetetrahydromethanopterin + Glycine + H2O (R09099, EC 2.1.2.1). Catalysed by glycine hydroxymethyltransferase: shmt2, shmt1.
* 2-Phospho-D-glycerate <=> 3-Phospho-D-glycerate (R01518, EC 5.4.2.11). Catalysed by 2,3-bisphosphoglycerate-dependent phosphoglycerate mutase: 108918829, pgam2 (108923616), 108942599; bisphosphoglycerate/phosphoglycerate mutase: 108920769, 108931367.
* alpha-D-Glucose 6-phosphate <=> beta-D-Fructose 6-phosphate (R02740, EC 5.3.1.9). Catalysed by glucose-6-phosphate isomerase: 108932987.
* Homogentisate <=> 4-Maleylacetoacetate. Homogentisate + Oxygen <=> 4-Maleylacetoacetate (R02519, EC 1.13.11.5). Catalysed by homogentisate 1,2-dioxygenase: hgd (108939711).
* 4-Maleylacetoacetate <=> 4-Fumarylacetoacetate (R03181, EC 5.2.1.2). Catalysed by maleylacetoacetate isomerase: gstz1 (108941494).
* 3-Fumarylpyruvate <=> Fumarate + Pyruvate. 3-Fumarylpyruvate + H2O <=> Fumarate + Pyruvate (R01085, EC 3.7.1.5). Catalysed by acylpyruvate hydrolase: fahd1 (108935710).
* Gentisate aldehyde <=> 2,5-Dihydroxybenzoate. 2,5-Dihydroxybenzoate + Hydrogen peroxide <=> Gentisate aldehyde + Oxygen + H2O (R02657, EC 1.2.3.1). Catalysed by aldehyde oxidase: aox5 (108930665), aox6 (108930901).
* S-(Hydroxymethyl)glutathione <=> S-Formylglutathione. S-(Hydroxymethyl)glutathione + NAD+ <=> S-Formylglutathione + NADH + H+ (R06983, EC 1.1.1.284). Catalysed by S-(hydroxymethyl)glutathione dehydrogenase / alcohol dehydrogenase: 108938679, 108938817, 108938823, 108938824, 108942597.
* S-Formylglutathione <=> Formate. S-Formylglutathione + H2O <=> Formate + Glutathione (R00527, EC 3.1.2.12). Catalysed by S-formylglutathione hydrolase: esd (108926885).
* 5-Methyltetrahydrofolate <=> 5,10-Methylenetetrahydrofolate. 5-Methyltetrahydrofolate + NADP+ <=> 5,10-Methylenetetrahydrofolate + NADPH + H+ (R01224, EC 1.5.1.53). Catalysed by methylenetetrahydrofolate reductase (NADPH): mthfr (108924892).
* D-Gluconic acid <=> 6-Phospho-D-gluconate. ATP + D-Gluconic acid <=> ADP + 6-Phospho-D-gluconate (R01737, EC 2.7.1.12). Catalysed by gluconokinase: idnk (108938642).
* Xanthine <=> Urate. Xanthine + NAD+ + H2O <=> Urate + NADH + H+ (R02103, EC 1.17.1.4). Catalysed by xanthine dehydrogenase/oxidase: xdh (108923027).
* Urate <=> 5-Hydroxyisourate. Urate + Oxygen + H2O <=> 5-Hydroxyisourate + Hydrogen peroxide (R02106, EC 1.7.3.3). Catalysed by urate oxidase: uox (108923494).
* 5-Hydroxyisourate <=> 5-Hydroxy-2-oxo-4-ureido-2,5-dihydro-1H-imidazole-5-carboxylate. 5-Hydroxyisourate + H2O <=> 5-Hydroxy-2-oxo-4-ureido-2,5-dihydro-1H-imidazole-5-carboxylate (R06601, EC 3.5.2.17). Catalysed by 5-hydroxyisourate hydrolase: uraha (108941046).
* (S)-Allantoin <=> Allantoate. (S)-Allantoin + H2O <=> Allantoate (R02425, EC 3.5.2.5). Catalysed by allantoinase: 108926106.
* Allantoate <=> (S)-Ureidoglycolate + Urea. Allantoate + H2O <=> (S)-Ureidoglycolate + Urea (R02422, EC 3.5.3.4). Catalysed by allantoicase: allc (108929161).
* Ammonia <=> L-Glutamine. ATP + L-Glutamate + Ammonia <=> ADP + Orthophosphate + L-Glutamine (R00253, EC 6.3.1.2). Catalysed by glutamine synthetase: 108922580, glula (108923843).
* 1,3,7-Trimethyluric acid <=> 3,6,8-Trimethylallantoin. 1,3,7-Trimethyluric acid + Oxygen + 2 H2O <=> 3,6,8-Trimethylallantoin + CO2 + Hydrogen peroxide (R07981, EC 1.7.3.3). Catalysed by urate oxidase: uox.
* 3'-Phosphoadenylyl sulfate <=> Adenylyl sulfate. 3'-Phosphoadenylyl sulfate + H2O <=> Adenylyl sulfate + Orthophosphate (R00508, EC 3.1.3.7). Catalysed by 3'(2'), 5'-bisphosphate nucleotidase: bpnt1 (108929316); Golgi-resident PAP phosphatase: impad1 (108929609), 108937512.
* Sulfite <=> Sulfate. Sulfite + Oxygen + H2O <=> Sulfate + Hydrogen peroxide (R00533, EC 1.8.3.1). Catalysed by sulfite oxidase: suox (108918162).
* Hydrogen sulfide <=> S-Sulfanylglutathione. Hydrogen sulfide + Glutathione + Quinone <=> S-Sulfanylglutathione + Hydroquinone (R11929, EC 1.8.5.8). Catalysed by eukaryotic sulfide quinone oxidoreductase: sqor (108942041).
* S-Sulfanylglutathione <=> Sulfite. S-Sulfanylglutathione + Oxygen + H2O <=> Glutathione + Sulfite (R08678, EC 1.13.11.18). Catalysed by sulfur dioxygenase: ethe1 (108919204).
* Methanethiol <=> Hydrogen sulfide. Methanethiol + Oxygen + H2O <=> Hydrogen sulfide + Formaldehyde + Hydrogen peroxide (R01851, EC 1.8.3.4). Catalysed by methanethiol oxidase: selenbp1 (108941860).
* Thiosulfate <=> Sulfite. Thiosulfate + Cyanide ion <=> Sulfite + Thiocyanate (R01931, EC 2.8.1.1). Catalysed by thiosulfate/3-mercaptopyruvate sulfurtransferase: mpst (108928800), 108930672.
* Carbamoyl phosphate <=> Ammonia + CO2. 2 ATP + Ammonia + CO2 + H2O <=> 2 ADP + Orthophosphate + Carbamoyl phosphate (R00149, EC 6.3.4.16). Catalysed by carbamoyl-phosphate synthase (ammonia): cps1 (108922278).
* UDP-glucose <=> UDP-glucuronate. UDP-glucose + H2O + 2 NAD+ <=> UDP-glucuronate + 2 NADH + 2 H+ (R00286, EC 1.1.1.22). Catalysed by UDPglucose 6-dehydrogenase: 108922846, ugdh (108924336).
* O-Phospho-L-serine <=> L-Serine. O-Phospho-L-serine + H2O <=> L-Serine + Orthophosphate (R00582, EC 3.1.3.3). Catalysed by phosphoserine phosphatase: psph (108922453).
* Ethanol <=> Acetaldehyde. Ethanol + NADP+ <=> Acetaldehyde + NADPH + H+ (R00746, EC 1.1.1.2). Catalysed by alcohol dehydrogenase (NADP+): akr1a1b (108935416), akr1a1a (108938083).
* Ethanol <=> Acetaldehyde. Ethanol + NAD+ <=> Acetaldehyde + NADH + H+ (R00754, EC 1.1.1.1). Catalysed by S-(hydroxymethyl)glutathione dehydrogenase / alcohol dehydrogenase: 108938679, 108938817, 108938823, 108938824, 108942597.
* D-Fructose <=> D-Fructose 1-phosphate. ATP + D-Fructose <=> ADP + D-Fructose 1-phosphate (R00866, EC 2.7.1.3). Catalysed by ketohexokinase: khk (108933631).
* D-Fructose 1-phosphate <=> Glycerone phosphate. D-Fructose 1-phosphate <=> Glycerone phosphate + D-Glyceraldehyde (R02568, EC 4.1.2.13). Catalysed by fructose-bisphosphate aldolase, class I: aldocb, 108932083, aldoab, aldob, 108941658.
* alpha-D-Glucose <=> beta-D-Glucose (R01602, EC 5.1.3.3). Catalysed by aldose 1-epimerase: galm (108926956).
* D-Glucono-1,5-lactone <=> D-Gluconic acid. D-Glucono-1,5-lactone + H2O <=> D-Gluconic acid (R01519, EC 3.1.1.17). Catalysed by gluconolactonase: rgn (108933135).
* beta-D-Glucose <=> beta-D-Glucose 6-phosphate. ATP + beta-D-Glucose <=> ADP + beta-D-Glucose 6-phosphate (R01600, EC 2.7.1.1, 2.7.1.2). Catalysed by hexokinase: hkdc1 (108932826), hk1 (108932827), hk2 (108940326); glucokinase: 108932222, gck (108940338).
* beta-D-Glucose <=> beta-D-Glucose 6-phosphate. beta-D-Glucose + ADP <=> beta-D-Glucose 6-phosphate + AMP (R09086, EC 2.7.1.147). Catalysed by ADP-dependent glucokinase: 108923988, adpgk (108942355).
* alpha-D-Glucose <=> alpha-D-Glucose 6-phosphate. ATP + alpha-D-Glucose <=> ADP + alpha-D-Glucose 6-phosphate (R01786, EC 2.7.1.1, 2.7.1.2). Catalysed by hexokinase: hkdc1, hk1, hk2; glucokinase: 108932222, gck.
* alpha-D-Glucose <=> alpha-D-Glucose 6-phosphate. alpha-D-Glucose + ADP <=> alpha-D-Glucose 6-phosphate + AMP (R09085, EC 2.7.1.147). Catalysed by ADP-dependent glucokinase: 108923988, adpgk.
* D-Glucose 1-phosphate <=> alpha-D-Glucose 6-phosphate (R00959, EC 5.4.2.2). Catalysed by phosphoglucomutase: 108934955, pgm1 (108935558); phosphoglucomutase / phosphopentomutase: pgm2 (108925688).
* Butanoyl-CoA <=> Crotonoyl-CoA. Butanoyl-CoA + FAD <=> FADH2 + Crotonoyl-CoA (R01175, EC 1.3.8.1). Catalysed by butyryl-CoA dehydrogenase: acads (108930016).
* Benzoyl phosphate <=> Benzoate. Benzoyl phosphate + H2O <=> Benzoate + Orthophosphate (R01421, EC 3.6.1.7). Catalysed by acylphosphatase: 108925221, acyp1 (108930716), acyp2 (108932803), 108933553.
* D-Glucuronate <=> D-Glucuronate 1-phosphate. ATP + D-Glucuronate <=> ADP + D-Glucuronate 1-phosphate (R01476, EC 2.7.1.43). Catalysed by glucuronokinase: gkup (108928756).
* Pyridoxal <=> 4-Pyridoxate. Pyridoxal + Oxygen + H2O <=> 4-Pyridoxate + Hydrogen peroxide (R01709, EC 1.2.3.1). Catalysed by aldehyde oxidase: aox5, aox6.
* Pyridoxamine <=> Pyridoxal. Pyridoxamine + H2O + Oxygen <=> Pyridoxal + Ammonia + Hydrogen peroxide (R01710, EC 1.4.3.5). Catalysed by pyridoxamine 5'-phosphate oxidase: pnpo (108918621).
* Pyridoxine <=> Pyridoxal. Pyridoxine + Oxygen <=> Pyridoxal + Hydrogen peroxide (R01711, EC 1.4.3.5). Catalysed by pyridoxamine 5'-phosphate oxidase: pnpo.
* L-Threonine <=> Glycine. L-Threonine <=> Glycine + Acetaldehyde (R00751, EC 4.1.2.48). Catalysed by threonine aldolase: 108922504, 108922565.
* (S)-Lactate <=> Pyruvate. (S)-Lactate + NAD+ <=> Pyruvate + NADH + H+ (R00703, EC 1.1.1.27). Catalysed by L-lactate dehydrogenase: ldhba (108931619), 108934693, 108941300, ldha (108942318).
* epsilon-Caprolactone <=> 6-Hydroxyhexanoic acid. epsilon-Caprolactone + H2O <=> 6-Hydroxyhexanoic acid (R03751, EC 3.1.1.17). Catalysed by gluconolactonase: rgn.
* 6-Hydroxyhexanoic acid <=> Adipate semialdehyde. 6-Hydroxyhexanoic acid + NADP+ <=> Adipate semialdehyde + NADPH + H+ (R05231, EC 1.1.1.2). Catalysed by alcohol dehydrogenase (NADP+): akr1a1b, akr1a1a.
* 3-Hydroxy-3-(4-methylpent-3-en-1-yl)glutaryl-CoA <=> 7-Methyl-3-oxo-6-octenoyl-CoA. 3-Hydroxy-3-(4-methylpent-3-en-1-yl)glutaryl-CoA <=> 7-Methyl-3-oxo-6-octenoyl-CoA + Acetate (R08090, EC 4.1.3.4). Catalysed by hydroxymethylglutaryl-CoA lyase: hmgcl (108931260), hmgcll1 (108932797).
* 3-Hydroxy-5-methylhex-4-enoyl-CoA <=> 5-Methyl-3-oxo-4-hexenoyl-CoA. 3-Hydroxy-5-methylhex-4-enoyl-CoA + NAD+ <=> 5-Methyl-3-oxo-4-hexenoyl-CoA + NADH + H+ (R08094, EC 1.1.1.35). Catalysed by 3-hydroxyacyl-CoA dehydrogenase: 108924594, 108924596.
* O-Phospho-L-serine <=> 3-Phosphonooxypyruvate. O-Phospho-L-serine + 2-Oxoglutarate <=> 3-Phosphonooxypyruvate + L-Glutamate (R04173, EC 2.6.1.52). Catalysed by phosphoserine aminotransferase: psat1 (108938472).
* Protoanemonin <=> cis-Acetylacrylate. Protoanemonin + H2O <=> cis-Acetylacrylate (R05510, EC 3.1.1.45). Catalysed by carboxymethylenebutenolidase: cmbl (108935432).
* cis-4-Carboxymethylenebut-2-en-4-olide <=> 2-Maleylacetate. cis-4-Carboxymethylenebut-2-en-4-olide + H2O <=> 2-Maleylacetate (R03893, EC 3.1.1.45). Catalysed by carboxymethylenebutenolidase: cmbl.
* Chloroacetaldehyde <=> Chloroacetic acid. Chloroacetaldehyde + NAD+ + H2O <=> Chloroacetic acid + NADH + H+ (R05286, EC 1.2.1.3). Catalysed by aldehyde dehydrogenase (NAD+): 108921257, 108932472, aldh2, aldh16a1.
* trans-3-Chloro-2-propene-1-ol <=> trans-3-Chloroallyl aldehyde. trans-3-Chloro-2-propene-1-ol + NAD+ <=> trans-3-Chloroallyl aldehyde + NADH + H+ (R05233, EC 1.1.1.1). Catalysed by S-(hydroxymethyl)glutathione dehydrogenase / alcohol dehydrogenase: 108938679, 108938817, 108938823, 108938824, 108942597.
* trans-3-Chloroallyl aldehyde <=> trans-3-Chloroacrylic acid. trans-3-Chloroallyl aldehyde + H2O <=> trans-3-Chloroacrylic acid + 2 H+ (R05237, EC 1.2.1.3). Catalysed by aldehyde dehydrogenase (NAD+): 108921257, 108932472, aldh2, aldh16a1.
* cis-3-Chloro-2-propene-1-ol <=> cis-3-Chloroallyl aldehyde. cis-3-Chloro-2-propene-1-ol + NAD+ <=> cis-3-Chloroallyl aldehyde + NADH + H+ (R05234, EC 1.1.1.1). Catalysed by S-(hydroxymethyl)glutathione dehydrogenase / alcohol dehydrogenase: 108938679, 108938817, 108938823, 108938824, 108942597.
* cis-3-Chloroallyl aldehyde <=> cis-3-Chloroacrylic acid. cis-3-Chloroallyl aldehyde + H2O <=> cis-3-Chloroacrylic acid + 2 H+ (R05238, EC 1.2.1.3). Catalysed by aldehyde dehydrogenase (NAD+): 108921257, 108932472, aldh2, aldh16a1.
* Phenylacetaldehyde <=> Phenylacetic acid. Phenylacetaldehyde + NAD+ + H2O <=> Phenylacetic acid + NADH + H+ (R02536, EC 1.2.1.5). Catalysed by aldehyde dehydrogenase (NAD(P)+): aldh3b1, aldh3b4.
* Phenylacetaldehyde <=> Phenylacetic acid. Phenylacetaldehyde + NADP+ + H2O <=> Phenylacetic acid + NADPH + H+ (R02537, EC 1.2.1.5). Catalysed by aldehyde dehydrogenase (NAD(P)+): aldh3b1, aldh3b4.
* cis-2-Chloro-4-carboxymethylenebut-2-en-1,4-olide <=> 2-Chloromaleylacetate. cis-2-Chloro-4-carboxymethylenebut-2-en-1,4-olide + H2O <=> 2-Chloromaleylacetate (R05511, EC 3.1.1.45). Catalysed by carboxymethylenebutenolidase: cmbl.
* trans-4-Carboxymethylenebut-2-en-4-olide <=> 2-Maleylacetate. trans-4-Carboxymethylenebut-2-en-4-olide + H2O <=> 2-Maleylacetate (R06838, EC 3.1.1.45). Catalysed by carboxymethylenebutenolidase: cmbl.
* 2,5-Dichloro-carboxymethylenebut-2-en-4-olide <=> 2,5-Dichloro-4-oxohex-2-enedioate. 2,5-Dichloro-carboxymethylenebut-2-en-4-olide + H2O <=> 2,5-Dichloro-4-oxohex-2-enedioate (R06835, EC 3.1.1.45). Catalysed by carboxymethylenebutenolidase: cmbl.
* 1-Hydroxymethylnaphthalene <=> 1-Naphthaldehyde. 1-Hydroxymethylnaphthalene + NAD+ <=> 1-Naphthaldehyde + NADH + H+ (R06917, EC 1.1.1.1). Catalysed by S-(hydroxymethyl)glutathione dehydrogenase / alcohol dehydrogenase: 108938679, 108938817, 108938823, 108938824, 108942597.
* (2-Naphthyl)methanol <=> 2-Naphthaldehyde. (2-Naphthyl)methanol + NAD+ <=> 2-Naphthaldehyde + NADH + H+ (R06927, EC 1.1.1.1). Catalysed by S-(hydroxymethyl)glutathione dehydrogenase / alcohol dehydrogenase: 108938679, 108938817, 108938823, 108938824, 108942597.
* 2,4-Diamino-6-nitrotoluene <=> 4-Acetamido-2-amino-6-nitrotoluene. 2,4-Diamino-6-nitrotoluene + Acetyl-CoA <=> 4-Acetamido-2-amino-6-nitrotoluene + CoA (R08036, EC 2.3.1.5). Catalysed by arylamine N-acetyltransferase: 108932932, 108932960.
* Citronellyl-CoA <=> Geranoyl-CoA. Citronellyl-CoA + Acceptor <=> Geranoyl-CoA + Reduced acceptor (R08089, EC 1.3.99.-). Catalysed by citronellyl-CoA dehydrogenase: 108922052.
* 5-Fluoromuconolactone <=> 2-Maleylacetate. 5-Fluoromuconolactone + H2O <=> 2-Maleylacetate + Hydrofluoric acid (R08120, EC 3.1.1.45). Catalysed by carboxymethylenebutenolidase: cmbl.
* 4-Fluoromuconolactone <=> 2-Maleylacetate. 4-Fluoromuconolactone + H2O <=> 2-Maleylacetate + Hydrofluoric acid (R08121, EC 3.1.1.45). Catalysed by carboxymethylenebutenolidase: cmbl.
* L-Fuconate <=> 2-Dehydro-3-deoxy-L-fuconate. L-Fuconate <=> 2-Dehydro-3-deoxy-L-fuconate + H2O (R03688, EC 4.2.1.68). Catalysed by L-fuconate dehydratase: enosf1 (108937089).
* 2,3,5-Trichlorodienelactone <=> 2,3,5-Trichloromaleylacetate. 2,3,5-Trichlorodienelactone + H2O <=> 2,3,5-Trichloromaleylacetate (R09136, EC 3.1.1.45). Catalysed by carboxymethylenebutenolidase: cmbl.
* 3-Chloro-2-methyldienelactone <=> 3-Chloro-2-methylmaleylacetate. 3-Chloro-2-methyldienelactone + H2O <=> 3-Chloro-2-methylmaleylacetate (R09220, EC 3.1.1.45). Catalysed by carboxymethylenebutenolidase: cmbl.
* 2-Chloro-5-methyl-cis-dienelactone <=> 2-Chloro-5-methylmaleylacetate. 2-Chloro-5-methyl-cis-dienelactone + H2O <=> 2-Chloro-5-methylmaleylacetate (R09222, EC 3.1.1.45). Catalysed by carboxymethylenebutenolidase: cmbl.

Other genes on the map
* amacr (108933490): alpha-methylacyl-CoA racemase [K01796; EC 5.1.99.4]
* fuom (108942605): L-fucose mutarotase [K02431; EC 5.1.3.29]
* pdhx (108942440): dihydrolipoamide dehydrogenase-binding protein of pyruvate dehydrogenase complex [K13997]

This pathway is Microbial metabolism in diverse environments - Scleropages formosus (Asian bonytongue).
KEGG pathway sfm01120
Class: Pathway map

Modules complete in this genome
* Pentose phosphate pathway (Pentose phosphate cycle) (M00004)
* Pentose phosphate pathway, oxidative phase, glucose-6P => ribulose-5P (M00006)
* Pentose phosphate pathway, non-oxidative phase, fructose-6P => ribose-5P (M00007)
